One subsystem of Halomonas_elongata_DL7_SEED_model (elenagasl/regolith-fertilization-models), a genome-scale metabolic model of Halomonas elongata: 3 reactions and 3 genes.
The model file names no subsystems; reactions are grouped by the subsystem or pathway that their identifiers have in BiGG, VMH, KEGG or MetaCyc, so a group may be only a fragment of its pathway.

1. rxn07680, EC 1.1.1.211, 1.1.1.35
   NAD + 3-Hydroxy-OPC8-CoA <=> NADH + H+ + 3-Oxo-OPC8-CoA  (cytosol_0)
   Genes: fig|2746.29.peg.816 or fig|2746.29.peg.1253 or fig|2746.29.peg.3247

2. rxn07688, EC 1.1.1.211, 1.1.1.35
   NAD + 3-Hydroxy-OPC4-CoA <=> NADH + H+ + 3-Oxo-OPC4-CoA  (cytosol_0)
   Genes: fig|2746.29.peg.3247 or fig|2746.29.peg.1253 or fig|2746.29.peg.816

3. rxn07684, EC 1.1.1.211, 1.1.1.35
   NAD + 3-Hydroxy-OPC6-CoA <=> NADH + H+ + 3-Oxo-OPC6-CoA  (cytosol_0)
   Genes: fig|2746.29.peg.1253 or fig|2746.29.peg.816 or fig|2746.29.peg.3247

Genes: fig|2746.29.peg.816, fig|2746.29.peg.1253, fig|2746.29.peg.3247

Subsystem: alpha-Linolenic acid metabolism